One subsystem of Generic genome-scale metabolic model of Homo sapiens (QuantitativeBiology/ai-hackathon-humangem), a genome-scale metabolic model of Homo sapiens: 155 reactions and 120 genes.

reaction | equation | compartment | EC | gene rule | PMID
glycine N-acyltransferase (N-arachidonoylglycine) | CoA + H+ + N-arachidonoylglycine ⇌ arachidonoyl-CoA + glycine | mitochondria | 2.3.1.13 | GLYAT or GLYATL2 or GLYATL1 | 10903396, 10079066
L-Kynurenine,NADPH:oxygen oxidoreductase (3-hydroxylating) | 3-hydroxy-L-kynurenine + H2O + NADP+ → H+ + kynurenine + NADPH + O2 | cytosol | 1.14.13.9 | KMO | - Closed in the default model.
kynurenine-oxoglutarate transaminase (AKG) | AKG + kynurenine → 4-hydroxy-2-quinolinecarboxylic acid + glutamate + H2O | cytosol | 2.6.1.7 | KYAT3 or KYAT1 | 10756023, 10756023
kynurenine-oxoglutarate transaminase (3-hydroxy-L-kynurenine) | 3-hydroxy-L-kynurenine + AKG ⇌ glutamate + H2O + xanthurenate | cytosol | 2.6.1.7 | AADAT or KYAT3 or KYAT1 | 10559215, 8908429
L-Phenylalanine:2-oxoglutarate aminotransferase | AKG + phenylalanine ⇌ glutamate + phenylpyruvate | cytosol | 2.6.1.1, 2.6.1.5, 2.6.1.57 | GOT1 or GOT2 or TAT | -
Phenylpyruvate:oxygen oxidoreductase (hydroxylating,decarboxylating) | O2 + phenylpyruvate → 2-hydroxyphenylacetate + CO2 | cytosol | 1.13.11.27 | HPD | - Closed in the default model.
Phenylpyruvate keto-enol-isomerase | phenylpyruvate → 2-hydroxy-3-phenylpropenoate | cytosol | 5.3.2.1 | MIF | -
oxo-xanthurenate to xanthurenate conversion | H+ + oxo-xanthurenate ⇌ xanthurenate | cytosol | - | - | 8986443, 8908429
L-Kynurenine hydrolase | H2O + kynurenine → alanine + anthranilate + H+ | cytosol | 3.7.1.3 | KYNU | 12850267, 2243296, 2732805, 377059, 501446, 6027578, 6466295 Closed in the default model.
kynurenine glucuronidation | 2 H+ + kynurenine + UDP-glucuronate → 3-hydroxykynurenine-O-beta-D-glucoside + UDP | cytosol | - | - | -
3-hydroxykynurenine-O-beta-D-glucoside reduction | 3-hydroxykynurenine-O-beta-D-glucoside + NADH → 4-(2-amino-3-hydroxyphenyl)-4-oxobutanoic acid-O-glucoside + NAD+ + NH3 | cytosol | 3.5.4.- | - | 10409626
glutamic-oxaloacetic transaminase 1 like | 3-hydroxykynurenine-O-beta-D-glucoside + AKG → glutamate + H2O + xanthurenate-8-O-beta-D-glucoside | cytosol | 2.6.1.- | GOT1L1 | 10409626 Closed in the default model.
glutathione transferase (3-hydroxykynurenine-O-beta-D-glucoside) | 3-hydroxykynurenine-O-beta-D-glucoside + GSH ⇌ glutathionyl-3-hydroxykynurenine glucoside + H2O | cytosol | 2.5.1.18 | MGST1 or GSTO2 or GSTP1 or MGST2 or GSTZ1 or GSTT2B or GSTM1 or GSTM5 or GSTM3 or MGST3 or GSTO1 or HPGDS or GSTM4 or GSTA4 or GSTA3 or GSTA5 or GSTK1 or GSTM2 or GSTA1 or GSTA2 | 10409626
3-Hydroxy-L-kynurenine hydrolase | 3-hydroxy-L-kynurenine + H2O → 3-hydroxyanthranilate + alanine | cytosol | 3.7.1.3 | KYNU | - Closed in the default model.
catalase (3-hydroxyanthranilate) | 2 3-hydroxyanthranilate + 4 O2 → cinnavalininate + 4 H+ + 2 H2O2 + 2 O2- | cytosol | 1.11.1.6 | CAT | -
2-Amino-3-carboxymuconate semialdehyde carboxy-lyase | 2-amino-3-carboxymuconate semialdehyde + H+ → 2-aminomuconate semialdehyde + CO2 | cytosol | 4.1.1.45 | ACMSD | 12140278 Closed in the default model.
2-aminomuconate semialdehyde to picolinic acid conversion | 2-aminomuconate semialdehyde ⇌ H+ + H2O + picolinic acid | cytosol | - | - | 9291104
2-Aminomuconate semialdehyde:NAD+ 6-oxidoreductase | 2-aminomuconate semialdehyde + H2O + NAD+ → 2-aminomuconate + 2 H+ + NADH | cytosol | 1.2.1.32 | - | -
2-aminomuconate reduction | 2-aminomuconate + H2O + NADPH → 2-oxoadipate + NADP+ + NH3 | cytosol | 1.5.1.- | - | -
glutaryl-CoA:electron-transfer flavoprotein 2,3-oxidoreductase (decarboxylating) | FAD + glutaryl-CoA + H+ → CO2 + crotonyl-CoA + FADH2 | mitochondria | 1.3.8.6 | GCDH | 3081514
3-hydroxy-L-kynurenine:2-oxoglutarate aminotransferase | 3-hydroxy-L-kynurenine + AKG → 4-(2-amino-3-hydroxyphenyl)-2,4-dioxobutanoate + glutamate | cytosol | 2.6.1.7 | AADAT or KYAT3 or KYAT1 | 1017797
4-(2-amino-3-hydroxyphenyl)-2,4-dioxobutanoate to xanthurenate conversion | 4-(2-amino-3-hydroxyphenyl)-2,4-dioxobutanoate → H2O + xanthurenate | cytosol | - | - | 18124509, 6027578
1-(1,2,3,4,5-pentahydroxypent... hydrolysis | 1-(1,2,3,4,5-pentahydroxypent-1-yl)-1,2,3,4-tetrahydro-beta-carboline-3-carboxylate + H2O ⇌ mannose + tryptophan | cytosol | - | - | 10493906
L-tryptophan:oxygen 2,3-oxidoreductase (decyclizing) | O2 + tryptophan → L-formylkynurenine | cytosol | 1.13.11.11, 1.13.11.52 | IDO1 or TDO2 or IDO2 | 10564724, 446865, 7514170 Closed in the default model.
arylformamidase (L-formylkynurenine) | H2O + L-formylkynurenine → formate + H+ + kynurenine | cytosol | 3.5.1.49, 3.5.1.9 | AFMID | -
Formylkynurenine hydrolase | H2O + L-formylkynurenine → alanine + formylanthranilate + H+ | cytosol | 3.7.1.3 | KYNU | 11354681, 162555, 17334708, 1772066 Closed in the default model.
N-Formylanthranilate amidohydrolase | formylanthranilate + H2O → anthranilate + formate + H+ | cytosol | 3.5.1.9 | AFMID | 4140137, 4190298
L-tryptophan decarboxy-lyase | H+ + tryptophan → CO2 + tryptamine | cytosol | 4.1.1.28 | DDC | -
S-Adenosyl-L-methionine:amine N-methyltransferase | SAM + tryptamine → H+ + N-methyltryptamine + SAH | cytosol | 2.1.1.49 | INMT | - Closed in the default model.
Pictet-Spengler condensation of tryptamine with formaldehyde | formaldehyde + tryptamine → 1,2,3,4-tetrahydro-beta-carboline + H2O | cytosol | - | - | 8891913
Tryptamine:oxygen oxidoreductase(deaminating) | H2O + O2 + tryptamine → H+ + H2O2 + indole-3-acetaldehyde + NH3 | cytosol | 1.4.3.4, 1.4.3.22 | AOC1 or MAOB or MAOA | -
Indole-3-acetaldehyde:NAD+ oxidoreductase | H2O + indole-3-acetaldehyde + NAD+ → 2 H+ + indoleacetate + NADH | cytosol | 1.2.1.3 | ALDH3A2 or ALDH2 or ALDH1B1 or ALDH9A1 or ALDH7A1 | -
S-adenosyl-L-methionine:(indol-3-yl)acetate O-methyltransferase | indoleacetate + SAM → methyl-indole-3-acetate + SAH | cytosol | 2.1.1.6 | COMT or LRRC51 | 8527006
beta-carboline hydrolysis | beta-carboline + 2 H2O ⇌ tryptophan | cytosol | - | - | -
5-hydroxy-L-tryptophan:oxygen 2,3-dioxygenase (indole-decyclizing) | 5-hydroxy-L-tryptophan + O2 → 5-hydroxy-N-formylkynurenine | cytosol | 1.13.11.52 | IDO1 or IDO2 | - Closed in the default model.
Aryl-formylamine amidohydrolase | 5-hydroxy-N-formylkynurenine + H2O → 5-hydroxykynurenine + formate + H+ | cytosol | 3.5.1.9 | AFMID | -
5-Hydroxykynurenamine decarboxy-lyase | 5-hydroxykynurenine + H+ → 5-hydroxykynurenamine + CO2 | cytosol | 4.1.1.28 | DDC | -
5-Hydroxykynurenamine:oxygen oxidoreductase(deaminating)(flavin-containing) | 5-hydroxykynurenamine + O2 → 4,6-dihydroxyquinoline + H+ + H2O2 + NH3 | cytosol | 1.4.3.4 | MAOB or MAOA | -
salsolinol hydrolysis | H2O + salsolinol ⇌ acetaldehyde + dopamine | cytosol | - | - | 8891913, 10556560, 8891913, 10556560, 8891913, 10556560
3-methoxytyramine to N-methylsalsolinol conversion | 3-methoxytyramine + acetaldehyde ⇌ H2O + N-methylsalsolinol | cytosol | - | - | 8891913, 10556560, 8891913, 8891913, 10556560, 10556560
salsolinol-1-carboxylate hydrolysis | H2O + salsolinol-1-carboxylate ⇌ dopamine + pyruvate | cytosol | - | - | 10556560, 10556560, 8891914, 8891914, 8891914, 10556560
dopamine,ascorbate:oxygen oxidoreductase (beta-hydroxylating) | ascorbate + dopamine + O2 → dehydroascorbic acid + H2O + noradrenaline | cytosol | 1.14.17.1 | DBH | - Closed in the default model.
Pictet-Spengler condensation of noradrenaline with formaldehyde | formaldehyde + noradrenaline → 4,6,7-trihydroxy-1,2,3,4-tetrahydroisoquinoline + H2O | cytosol | - | - | 8891913
S-Adenosyl-L-methionine:phenylethanolamine N-methyltransferase | noradrenaline + SAM → adrenaline + H+ + SAH | cytosol | 2.1.1.28 | PNMT | - Closed in the default model.
Pictet-Spengler condensation of adrenaline with formaldehyde | adrenaline + formaldehyde → H2O + N-methyl-4,6,7-trihydroxy-1,2,3,4-tetrahydroisoquinoline | cytosol | - | - | 8891913
monoamine oxidase (adrenaline) | adrenaline + H2O + O2 → 3,4-dihydroxymandelaldehyde + H2O2 + methylamine | cytosol | 1.4.3.4 | MAOB or MAOA | -
3,4-Dihydroxymandelaldehyde:NAD+ oxidoreductase | 3,4-dihydroxymandelaldehyde + H2O + NAD+ → 3,4-dihydroxymandelate + 2 H+ + NADH | cytosol | 1.2.1.5 | ALDH3B1 or ALDH3A1 or ALDH3B2 or ALDH1A3 | 10424772, 11958479, 3466164
S-Adenosyl-L-methionine:catechol O-methyltransferase | 3,4-dihydroxymandelate + SAM ⇌ H+ + SAH + vanillylmandelate | cytosol | 2.1.1.6 | COMT or LRRC51 | -
3,4-Dihydroxymandelaldehyde:NADP+ oxidoreductase | 3,4-dihydroxymandelaldehyde + H2O + NADP+ → 3,4-dihydroxymandelate + 2 H+ + NADPH | cytosol | 1.2.1.5 | ALDH3B1 or ALDH3A1 or ALDH3B2 | 11790142, 12604221
3,4-dihydroxyphenylethyleneglycol:NAD+ oxidoreductase | 3,4-dihydroxymandelaldehyde + H+ + NADH ⇌ 3,4-dihydroxyphenylethyleneglycol + NAD+ | cytosol | 1.1.1.1 | ADHFE1 or ADH6 or ADH1A or ADH7 or ADH5 or ADH4 or ADH1C | -
S-Adenosyl-L-methionine:catechol O-methyltransferase | 3,4-dihydroxyphenylethyleneglycol + SAM → 3-methoxy-4-hydroxyphenylethyleneglycol + H+ + SAH | cytosol | 2.1.1.6 | COMT or LRRC51 | -
S-Adenosyl-L-methionine:catechol O-methyltransferase | adrenaline + SAM → H+ + L-metanephrine + SAH | cytosol | 2.1.1.6 | COMT or LRRC51 | -
L-Metanephrine:oxygen oxidoreductase (deaminating) (flavin-containing) | H2O + L-metanephrine + O2 → 3-methoxy-4-hydroxyphenylglycolaldehyde + H2O2 + methylamine | cytosol | 1.4.3.4 | MAOB or MAOA | -
3-Methoxy-4-hydroxyphenylglycolaldehyde:NAD+ oxidoreductase | 3-methoxy-4-hydroxyphenylglycolaldehyde + H2O + NAD+ → 2 H+ + NADH + vanillylmandelate | cytosol | 1.2.1.5 | ALDH3B1 or ALDH3A1 or ALDH3B2 | 17379813, 18621017
3-Methoxy-4-hydroxyphenylglycolaldehyde:NADP+ oxidoreductase | 3-methoxy-4-hydroxyphenylglycolaldehyde + H2O + NADP+ → 2 H+ + NADPH + vanillylmandelate | cytosol | 1.2.1.5 | ALDH3B1 or ALDH3A1 or ALDH3B2 | 17379813, 18621017
adrenaline to adrenochrome conversion | adrenaline + O2 → adrenochrome + H+ + 2 H2O | cytosol | - | - | -
crystallin zeta (adrenochrome-O-semiquinone) | adrenochrome-O-semiquinone + H+ + NADP+ ⇌ adrenochrome + NADPH | cytosol | 1.6.5.5 | CRYZ | 9164836
glutathione transferase (5-S-glutathionyl-adrenochrome hydroquinone) | 5-S-glutathionyl-adrenochrome hydroquinone ⇌ adrenochrome + GSH | cytosol | 2.5.1.18 | MGST1 or GSTO2 or GSTP1 or MGST2 or GSTZ1 or GSTT2B or GSTM1 or GSTM5 or GSTM3 or MGST3 or GSTO1 or HPGDS or GSTM4 or GSTA4 or GSTA3 or GSTA5 or GSTK1 or GSTM2 or GSTA1 or GSTA2 | 9164836, 9038184
glutathione transferase (5-S-glutathionyl-dopamine) | 5-S-glutathionyl-dopamine ⇌ dopamine-O-quinone + GSH | cytosol | 2.5.1.18 | MGST1 or GSTO2 or GSTP1 or MGST2 or GSTZ1 or GSTT2B or GSTM1 or GSTM5 or GSTM3 or MGST3 or GSTO1 or HPGDS or GSTM4 or GSTA4 or GSTA3 or GSTA5 or GSTK1 or GSTM2 or GSTA1 or GSTA2 | 9164836, 10903891
peroxidase (dopamine-O-quinone) | dopamine-O-quinone + H2O2 → H+ + 2 H2O + 2,3-Dihydro-1H-Indole-5,6-Dione | cytosol | 1.11.1.7, 1.11.1.8, 1.11.2.2 | MPO or TPO or EPX or LPO | - Closed in the default model.
crystallin zeta (aminochrome-O-semiquinone) | aminochrome-O-semiquinone + NADP+ ⇌ 2,3-Dihydro-1H-Indole-5,6-Dione + NADPH | cytosol | 1.6.5.5 | CRYZ | -
glutathione transferase (5-S-glutathionyl-noradrenochrome hydroquinone) | 5-S-glutathionyl-noradrenochrome hydroquinone ⇌ GSH + noradrenochrome | cytosol | 2.5.1.18 | MGST1 or GSTO2 or GSTP1 or MGST2 or GSTZ1 or GSTT2B or GSTM1 or GSTM5 or GSTM3 or MGST3 or GSTO1 or HPGDS or GSTM4 or GSTA4 or GSTA3 or GSTA5 or GSTK1 or GSTM2 or GSTA1 or GSTA2 | 9038184, 9164836
glutathione transferase (5-S-glutathionyl-L-dopa) | 5-S-glutathionyl-L-dopa ⇌ GSH + L-dopaquinone | cytosol | 2.5.1.18 | MGST1 or GSTO2 or GSTP1 or MGST2 or GSTZ1 or GSTT2B or GSTM1 or GSTM5 or GSTM3 or MGST3 or GSTO1 or HPGDS or GSTM4 or GSTA4 or GSTA3 or GSTA5 or GSTK1 or GSTM2 or GSTA1 or GSTA2 | 10903891, 10903891, 10903891, 10903891
glutathione transferase (5-S-glutathionyl-dopachrome hydroquinone) | 5-S-glutathionyl-dopachrome hydroquinone ⇌ GSH + L-dopachrome | cytosol | 2.5.1.18 | MGST1 or GSTO2 or GSTP1 or MGST2 or GSTZ1 or GSTT2B or GSTM1 or GSTM5 or GSTM3 or MGST3 or GSTO1 or HPGDS or GSTM4 or GSTA4 or GSTA3 or GSTA5 or GSTK1 or GSTM2 or GSTA1 or GSTA2 | 10903891
2-carboxy-2,3-dihydro-5,6-dihydroxyindole to L-dopa conversion | 2-carboxy-2,3-dihydro-5,6-dihydroxyindole + L-dopaquinone ⇌ L-dopa + L-dopachrome | cytosol | - | - | 11744399
catechol O-methyltransferase (L-dopa) | L-dopa + SAM → 3-O-methyldopa + H+ + SAH | cytosol | 2.1.1.6 | COMT or LRRC51 | 12075857
3,4-Dihydroxy-L-phenylalanine carboxy-lyase | H+ + L-dopa → CO2 + dopamine | cytosol | 4.1.1.28 | DDC | -
monoamine oxidase (dopamine) | dopamine + H2O + O2 → 3,4-dihydroxyphenylacetaldehyde + H+ + H2O2 + NH3 | cytosol | 1.4.3.4, 1.4.3.21, 1.4.3.22 | AOC1 or MAOB or AOC3 or AOC2 or MAOA | -
3,4-Dihydroxyphenylacetaldehyde hydro-lyase (adding dopamine) | 3,4-dihydroxyphenylacetaldehyde + dopamine ⇌ H2O + norlaudanosoline | cytosol | 3.5.99.14 | - | 8891913, 10556560, 8891913, 8891913, 10556560, 10556560
3,4-dihydroxyphenylacetaldehyde:NAD+ oxidoreductase | 3,4-dihydroxyphenylacetaldehyde + H2O + NAD+ → 3,4-dihydroxyphenylacetate + 2 H+ + NADH | cytosol | 1.2.1.5 | ALDH3B1 or ALDH3A1 or ALDH3B2 | -
S-Adenosyl-L-methionine:catechol O-methyltransferase | 3,4-dihydroxyphenylacetate + SAM → H+ + homovanillate + SAH | cytosol | 2.1.1.6 | COMT or LRRC51 | -
3,4-Dihydroxyphenylacetaldehyde:NADP+ oxidoreductase | 3,4-dihydroxyphenylacetaldehyde + H2O + NADP+ → 3,4-dihydroxyphenylacetate + 2 H+ + NADPH | cytosol | 1.2.1.5 | ALDH3B1 or ALDH3A1 or ALDH3B2 | -
S-Adenosyl-L-methionine:catechol O-methyltransferase | dopamine + SAM → 3-methoxytyramine + H+ + SAH | cytosol | 2.1.1.6 | COMT or LRRC51 | -
3-Methoxytyramine:oxygen oxidoreductase (deaminating) (copper-containing) | 3-methoxytyramine + H2O + O2 → 3-methoxy-4-hydroxyphenylacetaldehyde + H+ + H2O2 + NH3 | cytosol | 1.4.3.4 | MAOB or MAOA | -
3-Methoxy-4-hydroxyphenylacetaldehyde:NAD+ oxidoreductase | 3-methoxy-4-hydroxyphenylacetaldehyde + H2O + NAD+ → 2 H+ + homovanillate + NADH | cytosol | 1.2.1.5 | ALDH3B1 or ALDH3A1 or ALDH3B2 or ALDH1A3 | 17379813, 18621017
3-Methoxy-4-hydroxyphenylacetaldehyde:NADP+ oxidoreductase | 3-methoxy-4-hydroxyphenylacetaldehyde + H2O + NADP+ → 2 H+ + homovanillate + NADPH | cytosol | 1.2.1.5 | ALDH3B1 or ALDH3A1 or ALDH3B2 | 1898068
Pictet-Spengler condensation of dopamine with formaldehyde | dopamine + formaldehyde → 6,7-dihydroxy-1,2,3,4-tetrahydroisoquinoline + H2O | cytosol | - | - | 8891913
peroxidase (dopamine) | dopamine + H2O2 → dopamine-O-quinone + 2 H2O | cytosol | 1.11.1.7 | EPX or LPO | 9164836 Closed in the default model.
5-(S-L-cysteinyl)-dopaquinone to 5-S-cysteinyldopa conversion | 5-(S-L-cysteinyl)-dopaquinone + L-dopa ⇌ 5-S-cysteinyldopa + L-dopaquinone | cytosol | - | - | 10903891, 10903891, 10903891
1,4-benzothiazine-O-quinonimine to 3,4-dihydro-1,4-benzothiazine-3... conversion | 1,4-benzothiazine-O-quinonimine + 5-S-cysteinyldopa ⇌ 3,4-dihydro-1,4-benzothiazine-3-carboxylate + 5-(S-L-cysteinyl)-dopaquinone | cytosol | - | - | 10490271, 10806337
3,4-dihydro-1,4-benzothiazine-3-carboxylate decarboxylation | 3,4-dihydro-1,4-benzothiazine-3-carboxylate → benzothiazine + CO2 + H+ | cytosol | - | - | 10806337, 10490271
3,5-dihydroxy-3,4-dihydro-1,4-benzothiazine to benzothiazine conversion | 3,5-dihydroxy-3,4-dihydro-1,4-benzothiazine ⇌ benzothiazine + H2O | cytosol | - | - | 10806337, 10490271
1,4-benzothiazine-O-quinonimine hydrolysis | 1,4-benzothiazine-O-quinonimine + H+ + H2O ⇌ 5-(S-L-cysteinyl)-dopaquinone | cytosol | - | - | 10490271, 10806337
2-carboxy-2,3-dihydro-5,6-dihydroxyindole to L-dopaquinone conversion | 2-carboxy-2,3-dihydro-5,6-dihydroxyindole + H+ ⇌ L-dopaquinone | cytosol | - | - | 11744399
cysteine and L-dopaquinone to 5-S-cysteinyldopa conversion | cysteine + L-dopaquinone → 5-S-cysteinyldopa | cytosol | - | - | 8931873, 8819121, 8819121, 8931873, 8819121, 8931873
crystallin zeta (L-dopachrome) | L-dopachrome + NADPH ⇌ dopachrome-O-semiquinone + H+ + NADP+ | cytosol | 1.6.5.5 | CRYZ | 12582999, 10903891, 10903891, 12582999, 10903891, 12582999, 10903891, 12582999
L-Dopachrome delta7-delta2-isomerase | L-dopachrome → 5,6-dihydroxyindole-2-carboxylate | cytosol | 5.3.3.12 | DCT | - Closed in the default model.
tyrosinase (5,6-dihydroxyindole-2-carboxylate) | 5,6-dihydroxyindole-2-carboxylate + O2 → 5,6-indolequinone-2-carboxylate + H2O2 | cytosol | 1.1.3.-, 1.14.18.1 | TYR or TYRP1 | 11171088, 11171088 Closed in the default model.
crystallin zeta (noradrenochrome-O-semiquinone) | H+ + NADP+ + noradrenochrome-O-semiquinone ⇌ NADPH + noradrenochrome | cytosol | 1.6.5.5 | CRYZ | 9164836
S-Adenosyl-L-methionine:catechol O-methyltransferase | noradrenaline + SAM → H+ + normetanephrine + SAH | cytosol | 2.1.1.6 | COMT or LRRC51 | -
L-Normetanephrine:oxygen oxidoreductase (deaminating) (copper-containing) | H2O + normetanephrine + O2 → 3-methoxy-4-hydroxyphenylglycolaldehyde + H+ + H2O2 + NH3 | cytosol | 1.4.3.4 | MAOB or MAOA | -
monoamine oxidase (noradrenaline) | H2O + noradrenaline + O2 → 3,4-dihydroxymandelaldehyde + H+ + H2O2 + NH3 | cytosol | 1.4.3.4 | MAOB or MAOA | -
noradrenaline to noradrenochrome conversion | noradrenaline → 5 H+ + noradrenochrome | cytosol | - | - | -
catechol O-methyltransferase (salsolinol) | salsolinol + SAM → H+ + SAH + salsoline | cytosol | 2.1.1.6 | COMT or LRRC51 | 8891913, 10556560, 8891913, 10556560, 10556560, 8891913, 8891913, 10556560
catechol O-methyltransferase (salsolinol) | salsolinol + SAM → H+ + N-methylsalsolinol + SAH | cytosol | 2.1.1.6 | COMT or LRRC51 | 10556560, 8891913, 10556560, 8891913, 10556560, 8891913, 10556560, 8891913
catechol O-methyltransferase (salsolinol-1-carboxylate) | salsolinol-1-carboxylate + SAM → H+ + SAH + salsoline-1-carboxylate | cytosol | 2.1.1.6 | COMT or LRRC51 | 8891913, 10556560, 10556560, 8891913, 10556560, 10556560, 8891913, 8891913
dopa decarboxylase (salsolinol-1-carboxylate) | salsolinol-1-carboxylate → 1,2-dehydrosalsolinol + CO2 + 2 H+ | cytosol | 4.1.1.28 | DDC | 10556560, 8891913, 10556560, 8891913, 10556560, 8891913, 10556560, 8891913
4-hydroxy-3-nitrophenylacetate to 4-hydroxyphenylacetate conversion | 4-hydroxy-3-nitrophenylacetate + 2 H+ ⇌ 4-hydroxyphenylacetate + nitrite | cytosol | - | - | 9586954
glucuronosyltransferase (3,5,3-triiodo-L-thyronine-beta-D-glucuronoside) | 3,5,3-triiodo-L-thyronine-beta-D-glucuronoside + H+ + UDP ⇌ triiodothyronine + UDP-glucuronate | cytosol | 2.4.1.17 | UGT2B10 or UGT2A3 or UGT2B28 or UGT3A1 or UGT2B4 or UGT1A6 or UGT3A2 or UGT2B7 or UGT2A1 or UGT2B15 or UGT2B17 or UGT2B11 or UGT1A5 or UGT1A9 or UGT1A1 or UGT1A8 or UGT1A10 or UGT1A3 or UGT1A7 or UGT1A4 | 7263841, 8405382
3,3',5-triiodo-L-thyronine,iodide:acceptor oxidoreductase (iodinating) | iodide + NADP+ + triiodothyronine → NADPH + thyroxine | cytosol | 1.21.99.4 | DIO2 or DIO1 | - Closed in the default model.
glucuronosyltransferase (3,5,3,5-tetraiodo-L-thyronine-beta-D-glucuronoside) | 3,5,3,5-tetraiodo-L-thyronine-beta-D-glucuronoside + H+ + UDP ⇌ thyroxine + UDP-glucuronate | cytosol | 2.4.1.17 | UGT2B10 or UGT2A3 or UGT2B28 or UGT3A1 or UGT2B4 or UGT1A6 or UGT3A2 or UGT2B7 or UGT2A1 or UGT2B15 or UGT2B17 or UGT2B11 or UGT1A5 or UGT1A9 or UGT1A1 or UGT1A8 or UGT1A10 or UGT1A3 or UGT1A7 or UGT1A4 | 7263841, 8405382
glucuronosyltransferase (3,3-diiodo-L-thyronine) | 3,3-diiodo-L-thyronine + UDP-glucuronate → 3,3-diiodo-L-thyronine-beta-D-glucuronoside + H+ + UDP | cytosol | 2.4.1.17 | UGT2B10 or UGT2A3 or UGT2B28 or UGT3A1 or UGT2B4 or UGT1A6 or UGT3A2 or UGT2B7 or UGT2A1 or UGT2B15 or UGT2B17 or UGT2B11 or UGT1A5 or UGT1A9 or UGT1A1 or UGT1A8 or UGT1A10 or UGT1A3 or UGT1A7 or UGT1A4 | 7263841
glucuronosyltransferase (3,3,5-triiodo-L-thyronine-beta-D-glucuronoside) | 3,3,5-triiodo-L-thyronine-beta-D-glucuronoside + H+ + UDP ⇌ reverse triiodthyronine + UDP-glucuronate | cytosol | 2.4.1.17 | UGT2B10 or UGT2A3 or UGT2B28 or UGT3A1 or UGT2B4 or UGT1A6 or UGT3A2 or UGT2B7 or UGT2A1 or UGT2B15 or UGT2B17 or UGT2B11 or UGT1A5 or UGT1A9 or UGT1A1 or UGT1A8 or UGT1A10 or UGT1A3 or UGT1A7 or UGT1A4 | 1339448, 7263841, 8405382
sulfotransferase (PAPS) | PAPS + reverse triiodthyronine → 3,5,3-triiodothyronine-4-sulfate + H+ + PAP | cytosol | 2.8.2.- | SULT1B1 or SULT1C2 | 10199779, 9463486, 8767510, 11397879, 12039030 Closed in the default model.
steroid sulfatase (3,5,3-triiodothyronine-4-sulfate) | 3,5,3-triiodothyronine-4-sulfate + H2O → H+ + reverse triiodthyronine + sulfate | cytosol | 3.1.6.2 | STS | 3988241, 8767510, 2765556, 7263841, 11861502
glucuronosyltransferase (3,5-diiodo-L-thyronine-beta-D-glucuronoside) | 3,5-diiodo-L-thyronine-beta-D-glucuronoside + H+ + UDP ⇌ 3,5-diiodo-L-thyronine + UDP-glucuronate | cytosol | 2.4.1.17 | UGT2B10 or UGT2A3 or UGT2B28 or UGT3A1 or UGT2B4 or UGT1A6 or UGT3A2 or UGT2B7 or UGT2A1 or UGT2B15 or UGT2B17 or UGT2B11 or UGT1A5 or UGT1A9 or UGT1A1 or UGT1A8 or UGT1A10 or UGT1A3 or UGT1A7 or UGT1A4 | 3988241, 7263841, 8333863
thyroxine 5'-deiodinase (3,5-diiodo-L-thyronine) | 3,5-diiodo-L-thyronine + iodide + NADP+ → NADPH + triiodothyronine | cytosol | 1.21.99.4 | DIO2 or DIO1 | - Closed in the default model.
sulfotransferase (3,5-diiodo-L-thyronine) | 3,5-diiodo-L-thyronine + PAPS → 3,5-diiodo-L-thyronine-4-O-sulfate + H+ + PAP | cytosol | 2.8.2.- | SULT1B1 or SULT1C2 | 10199779, 9463486, 8767510, 11397879, 12039030 Closed in the default model.
steroid sulfatase (3,5-diiodo-L-thyronine-4-O-sulfate) | 3,5-diiodo-L-thyronine-4-O-sulfate + H2O → 3,5-diiodo-L-thyronine + H+ + sulfate | cytosol | 3.1.6.2 | STS | 3988241, 8767510, 2765556, 7263841, 11861502
thyroxine 5'-deiodinase (3,5-diiodo-L-thyronine) | 3,5-diiodo-L-thyronine + NADPH → 3-monoiodo-L-thyronine + iodide + NADP+ | cytosol | 1.21.99.4 | DIO2 or DIO1 | - Closed in the default model.
sulfotransferase (3-monoiodo-L-thyronine) | 3-monoiodo-L-thyronine + PAPS → 3-monoiodo-L-thyronine-4-O-sulfate + H+ + PAP | cytosol | 2.8.2.- | SULT1B1 or SULT1C2 | 10199779, 9463486, 8767510, 11397879, 12039030 Closed in the default model.
steroid sulfatase (3-monoiodo-L-thyronine-4-O-sulfate) | 3-monoiodo-L-thyronine-4-O-sulfate + H2O → 3-monoiodo-L-thyronine + H+ + sulfate | cytosol | 3.1.6.2 | STS | 3988241, 8767510, 2765556, 7263841, 11861502
thyroxine 5'-deiodinase (3,3-diiodo-L-thyronine) | 3,3-diiodo-L-thyronine + iodide + NADP+ → NADPH + triiodothyronine | cytosol | 1.21.99.4, 1.21.99.3 | DIO3 or DIO2 or DIO1 | - Closed in the default model.
thyroxine 5'-deiodinase (3,3-diiodo-L-thyronine) | 3,3-diiodo-L-thyronine + iodide + NADP+ → NADPH + reverse triiodthyronine | cytosol | 1.21.99.4 | DIO2 or DIO1 | - Closed in the default model.
N,N-dimethylindoliumolate to N,N-dimethyldopaminequinone conversion | 2 H+ + N,N-dimethylindoliumolate ⇌ N,N-dimethyldopaminequinone | cytosol | - | - | 10620346
glucuronosyltransferase (3,3-diiodo-L-thyronine) | 3,3-diiodo-L-thyronine + UDP-glucuronate → 3,3-diiodo-L-thyronine-beta-D-glucuronoside + H+ + UDP | endoplasmic reticulum | 2.4.1.17 | UGT2B10 or UGT2A3 or UGT2B28 or UGT3A1 or UGT2B4 or UGT1A6 or UGT3A2 or UGT2B7 or UGT2A1 or UGT2B15 or UGT2B17 or UGT2B11 or UGT1A5 or UGT1A9 or UGT1A1 or UGT1A8 or UGT1A10 or UGT1A3 or UGT1A7 or UGT1A4 | 7263841
glucuronosyltransferase (3,5-diiodo-L-thyronine) | 3,5-diiodo-L-thyronine + UDP-glucuronate → 3,5-diiodo-L-thyronine-beta-D-glucuronoside + H+ + UDP | endoplasmic reticulum | 2.4.1.17 | UGT2B10 or UGT2A3 or UGT2B28 or UGT3A1 or UGT2B4 or UGT1A6 or UGT3A2 or UGT2B7 or UGT2A1 or UGT2B15 or UGT2B17 or UGT2B11 or UGT1A5 or UGT1A9 or UGT1A1 or UGT1A8 or UGT1A10 or UGT1A3 or UGT1A7 or UGT1A4 | 3988241, 7263841, 8333863
thyroxine 5'-deiodinase (3,5-diiodo-L-thyronine) | 3,5-diiodo-L-thyronine + NADPH → 3-monoiodo-L-thyronine + iodide + NADP+ | endoplasmic reticulum | 1.21.99.4 | DIO2 or DIO1 | - Closed in the default model.
thyroxine 5'-deiodinase (3,3-diiodo-L-thyronine) | 3,3-diiodo-L-thyronine + iodide + NADP+ → NADPH + triiodothyronine | endoplasmic reticulum | 1.21.99.4, 1.21.99.3 | DIO3 or DIO2 or DIO1 | - Closed in the default model.
glucuronosyltransferase (triiodothyronine) | triiodothyronine + UDP-glucuronate → 3,5,3-triiodo-L-thyronine-beta-D-glucuronoside + H+ + UDP | endoplasmic reticulum | 2.4.1.17 | UGT2B10 or UGT2A3 or UGT2B28 or UGT3A1 or UGT2B4 or UGT1A6 or UGT3A2 or UGT2B7 or UGT2A1 or UGT2B15 or UGT2B17 or UGT2B11 or UGT1A5 or UGT1A9 or UGT1A1 or UGT1A8 or UGT1A10 or UGT1A3 or UGT1A7 or UGT1A4 | 7263841, 8405382
3,3',5-triiodo-L-thyronine,iodide:acceptor oxidoreductase (iodinating) | iodide + NADP+ + triiodothyronine → NADPH + thyroxine | endoplasmic reticulum | 1.21.99.4 | DIO2 or DIO1 | - Closed in the default model.
glucuronosyltransferase (thyroxine) | thyroxine + UDP-glucuronate → 3,5,3,5-tetraiodo-L-thyronine-beta-D-glucuronoside + H+ + UDP | endoplasmic reticulum | 2.4.1.17 | UGT2B10 or UGT2A3 or UGT2B28 or UGT3A1 or UGT2B4 or UGT1A6 or UGT3A2 or UGT2B7 or UGT2A1 or UGT2B15 or UGT2B17 or UGT2B11 or UGT1A5 or UGT1A9 or UGT1A1 or UGT1A8 or UGT1A10 or UGT1A3 or UGT1A7 or UGT1A4 | 7263841, 8405382
thyroxine 5'-deiodinase (3,3-diiodo-L-thyronine) | 3,3-diiodo-L-thyronine + iodide + NADP+ → NADPH + reverse triiodthyronine | endoplasmic reticulum | 1.21.99.4 | DIO2 or DIO1 | - Closed in the default model.
glucuronosyltransferase (reverse triiodthyronine) | reverse triiodthyronine + UDP-glucuronate → 3,3,5-triiodo-L-thyronine-beta-D-glucuronoside + H+ + UDP | endoplasmic reticulum | 2.4.1.17 | UGT2B10 or UGT2A3 or UGT2B28 or UGT3A1 or UGT2B4 or UGT1A6 or UGT3A2 or UGT2B7 or UGT2A1 or UGT2B15 or UGT2B17 or UGT2B11 or UGT1A5 or UGT1A9 or UGT1A1 or UGT1A8 or UGT1A10 or UGT1A3 or UGT1A7 or UGT1A4 | 1339448, 7263841, 8405382
thyroxine 5'-deiodinase (3,5-diiodo-L-thyronine) | 3,5-diiodo-L-thyronine + iodide + NADP+ → NADPH + triiodothyronine | endoplasmic reticulum | 1.21.99.4 | DIO2 or DIO1 | - Closed in the default model.
L-phenylalanine:oxygen 2-oxidoreductase (decarboxylating) | O2 + phenylalanine → 2-phenylacetamide + CO2 + H2O | cytosol | 1.11.1.7 | EPX | - Closed in the default model.
2-phenylacetamide amidohydrolase | 2-phenylacetamide + H2O → H+ + NH3 + phenylacetate | cytosol | 3.5.1.4 | FAAH2 | -
Phenylacetate:CoA ligase | ATP + CoA + phenylacetate → AMP + phenylacetyl-CoA + PPi | cytosol | - | - | -
Phenylacetyl-CoA:L-glutamine alpha-N-phenylacetyltransferase | glutamine + phenylacetyl-CoA → CoA + phenylacetylglutamine | cytosol | - | - | -
phenylacetyl-CoA:glycine N-phenylacetyltransferase | glycine + phenylacetyl-CoA → CoA + H+ + phenylacetylglycine | cytosol | 2.3.1.13 | GLYAT | - Closed in the default model.
L-phenylalanine,tetrahydrobiopterin:oxygen oxidoreductase(4-hydroxylating) | O2 + phenylalanine + tetrahydrobiopterin → 4alpha-hydroxytetrahydrobiopterin + tyrosine | cytosol | 1.14.16.1 | PAH | - Closed in the default model.
L-Tyrosine,tetrahydrobiopterin:oxygen oxidoreductase (3-hydroxylating) | O2 + tetrahydrobiopterin + tyrosine → dihydrobiopterin + H2O + L-dopa | cytosol | 1.14.16.2 | TH | - Closed in the default model.
L-Tyrosine:oxygen oxidoreductase | 2 H+ + O2 + tyrosine → H2O + L-dopa | cytosol | 1.14.18.1 | TYR | - Closed in the default model.
L-tyrosine:2-oxoglutarate aminotransferase | AKG + tyrosine → 4-hydroxyphenylpyruvate + glutamate | cytosol | 2.6.1.1, 2.6.1.5, 2.6.1.57 | GOT1 or GOT2 or TAT | 15865, 3207426, 4396841, 7719646, 7999802
3-(4-Hydroxyphenyl)pyruvate keto-enol-isomerase | 4-hydroxyphenylpyruvate → 2-hydroxy-3-(4-hydroxyphenyl)propenoate | cytosol | 5.3.2.1 | MIF | -
4-Hydroxyphenylpyruvate:oxygen oxidoreductase (hydroxylating,decarboxylating) | 4-hydroxyphenylpyruvate + O2 → CO2 + homogentisate | cytosol | 1.13.11.27 | HPD | 2014797, 3037254, 4627454 Closed in the default model.
Homogentisate:oxygen 1,2-oxidoreductase (decyclizing) | homogentisate + O2 → 4-maleylacetoacetate + H+ | cytosol | 1.13.11.5 | HGD | 7705358, 9244427
4-Maleylacetoacetate cis-trans-isomerase | 4-maleylacetoacetate → fumarylacetoacetate | cytosol | 5.2.1.2 | GSTZ1 | -
4-fumarylacetoacetate fumarylhydrolase | fumarylacetoacetate + H2O → acetoacetate + fumarate + H+ | cytosol | 3.7.1.2 | FAH | 8364576
aromatic 2-oxoacid reductase (4-hydroxyphenylpyruvate) | 4-hydroxyphenylpyruvate + H+ + NADH → 4-hydroxyphenyllactate + NAD+ | cytosol | 1.1.1.110, 1.1.1.237 | - | -
3-(4-hydroxyphenyl)lactate hydro-lyase (4-coumarate-forming) | 4-hydroxyphenyllactate → 4-coumarate + H2O | cytosol | - | - | -
4-Coumarate:CoA ligase (AMP-forming) | 4-coumarate + ATP + CoA → 4-coumaroyl-CoA + AMP + PPi | cytosol | 6.2.1.12 | - | -
4-coumaroyl-CoA oxidation | 4-coumaroyl-CoA + CoA + H2O + NAD+ → 4-hydroxybenzoyl-CoA + acetyl-CoA + H+ + NADH | cytosol | - | - | -
4-Hydroxybenzoyl-CoA hydrolase | 4-hydroxybenzoyl-CoA + H2O → 4-hydroxybenzoate + CoA + H+ | cytosol | 3.1.2.23 | - | -
L-Tyrosine:oxygen oxidoreductase (deaminating) | H2O + O2 + tyrosine → 4-hydroxyphenylpyruvate + H+ + H2O2 + NH3 | cytosol | 1.4.3.2 | IL4I1 | 15865, 3207426, 4396841, 7719646, 7999802 Closed in the default model.
L-tyrosine carboxy-lyase (tyramine-forming) | H+ + tyrosine → CO2 + tyramine | cytosol | 4.1.1.28 | DDC | -
S-Adenosyl-L-methionine:tyramine N-methyltransferase | SAM + tyramine → H+ + N-methyltyramine + SAH | cytosol | 2.1.1.49, 2.1.1.6 | COMT or LRRC51 or INMT | 9813302, 10552930
N-methyltyramine to hordenine conversion | N-methyltyramine + SAM → H+ + hordenine + SAH | cytosol | 2.1.1.- | - | -
tyrosinase (hordenine) | hordenine + O2 → H2O + N,N-dimethyldopaminequinone | cytosol | 1.14.18.1 | TYR | 10620346 Closed in the default model.
tyramine:oxygen oxidoreductase(deaminating)(flavin-containing) | H2O + O2 + tyramine → 4-hydroxyphenylacetaldehyde + H+ + H2O2 + NH3 | cytosol | 1.4.3.4, 1.4.3.21 | AOC1 or MAOB or AOC3 or AOC2 or MAOA | -
4-hydroxyphenylacetaldehyde:NAD+ oxidoreductase | 4-hydroxyphenylacetaldehyde + H2O + NAD+ → 4-hydroxyphenylacetate + 2 H+ + NADH | cytosol | 1.2.1.5 | ALDH3B1 or ALDH3A1 or ALDH3B2 or ALDH1A3 | -
4-Hydroxyphenylacetaldehyde:NADP+ oxidoreductase | 4-hydroxyphenylacetaldehyde + H2O + NADP+ → 4-hydroxyphenylacetate + 2 H+ + NADPH | cytosol | 1.2.1.5 | ALDH3B1 or ALDH3A1 or ALDH3B2 | -
L-Tyrosine,L-dopa:oxygen oxidoreductase | O2 + tyrosine → H2O + L-dopaquinone | cytosol | 1.14.18.1 | TYR | - Closed in the default model.
3,3-diiodo-L-thyronine sulfation | 3,3-diiodo-L-thyronine + PAPS → 3,3-diiodo-L-thyronine-4-O-sulfate + H+ + PAP | cytosol | 2.8.2.- | NDST1 or UST or CHST10 or SULT4A1 or CHST7 or HS2ST1 or CHST9 or GAL3ST2 or NDST3 or SULT1B1 or HS6ST3 or GAL3ST4 or SULT1C4 or SULT1C2 | 10199779, 9463486, 8767510, 11397879, 12039030
steroid sulfatase (3,3-diiodo-L-thyronine-4-O-sulfate) | 3,3-diiodo-L-thyronine-4-O-sulfate + H2O → 3,3-diiodo-L-thyronine + H+ + sulfate | cytosol | 3.1.6.2 | STS | 8767510, 2765556, 7263841, 11861502, 3988241

Subsystem: Phenylalanine, tyrosine and tryptophan biosynthesis